Cysteine Metabolism in an organism or community that the file does not name
Subsystem of 1208 (emmaatlls/git_repository_emma), a genome-scale metabolic model of an organism or community that the file does not name. It holds 11 reactions and 16 genes.
The model file names no subsystems; reactions are grouped by the subsystem or pathway that their identifiers have in BiGG, VMH, KEGG or MetaCyc, so a group may be only a fragment of its pathway.

- 3-Sulfino-L-alanine + 2-Oxoglutarate + H+ ⇌ 3-Sulfinopyruvate + L-Glutamate in the cytosol. 3-sulfino-alanine transaminase (irreversible) (EC 2.6.1.1), no gene assigned.
- Cys Gly + H2O → L-Cysteine + Glycine in the cytosol. Alanyl aminopeptidase (cys-gly) (EC 3.4.11.1, 3.4.11.2, 3.4.11.23, 3.4.13.-, 3.4.13.18), encoded by GJPKOK_01853 or GJPKOK_02403 or GJPKOK_03132 or (GJPKOK_01301 and GJPKOK_02475 and GJPKOK_02585).
- L-Cysteine ⇌ L-Alanine + Sulfur in the cytosol. Cysteine desulfurase, no gene assigned.
- 2-Oxoglutarate + L-Cysteine → L-Glutamate + Mercaptopyruvate in the cytosol. Cysteine transaminase (EC 2.6.1.1, 2.6.1.3), encoded by GJPKOK_01258.
- 3-Sulfino-L-alanine + 2-Oxoglutarate + H+ → 3-Sulfinopyruvate + L-Glutamate in the cytosol. ASPA2, encoded by GJPKOK_01258.
- ATP + GTP + H2O + Sulfate → Adenosine 5'-phosphosulfate + GDP + Phosphate + Diphosphate in the cytosol. Sulfate adenyltransferase (EC 2.7.7.4), encoded by GJPKOK_01142.
- Adenosine 5'-phosphosulfate + ATP → ADP + H+ + 3'-Phosphoadenylyl sulfate in the cytosol. Adenylyl-sulfate kinase (EC 2.7.1.25), encoded by GJPKOK_01142.
- 3'-Phosphoadenylyl sulfate + Reduced thioredoxin → 2 H+ + Adenosine 3',5'-bisphosphate + Sulfite + Oxidized thioredoxin in the cytosol. Phosphoadenylyl-sulfate reductase (thioredoxin) (EC 1.8.4.8), encoded by GJPKOK_00146 or GJPKOK_01140 or GJPKOK_01185.
- H2O + Adenosine 3',5'-bisphosphate → AMP + Phosphate in the cytosol. 3',5'-bisphosphate nucleotidase (EC 3.1.3.7, 3.1.3.97), encoded by GJPKOK_01598.
- Acetyl-CoA + L-Serine ⇌ O-Acetyl-L-serine + CoA in the cytosol. Serine O-acetyltransferase (EC 2.3.1.30), encoded by GJPKOK_01822.
- O-Acetyl-L-serine + Hydrogen sulfide → Acetate + L-Cysteine + H+ in the cytosol. Cysteine synthase (EC 2.5.1.47, 2.5.1.65), encoded by GJPKOK_01148 or GJPKOK_01823 or GJPKOK_03604.